De Novo Triacylglycerol Biosynthesis TG(a-25:0/i-15:0/i-24:0) (SMP0039373, PW040277)

Organism: Homo sapiens
Category: Metabolic

Description
A triglyceride (TG, triacylglycerol, TAG, or triacylglyceride) is an ester derived from glycerol and three fatty acids. Triglycerides are the main constituents of body fat in humans and other animals, as well as vegetable fat. They are also present in the blood to enable the bidirectional transference of adipose fat and blood glucose from the liver, and are a major component of human skin oils. (Wikipedia) De novo biosynthesis of triglycerides is also known as the phosphatidic acid pathway, and it is mainly associated with the liver and adipose tissue. All membrane-localized enzymes are coloured dark green in the image. First, dihydroxyacetone phosphate (or glycerone phosphate) from glycolysis is used by the cytosolic enzyme glycerol-3-phosphate dehydrogenase [NAD(+)] to synthesize sn-glycerol 3-phosphate. Second, the mitochondrial outer membrane enzyme glycerol-3-phosphate acyltransferase esterifies an acyl-group to the sn-1 position of sn-glycerol 3-phosphate to form 1-acyl-sn-glycerol 3-phosphate (lysophosphatidic acid or LPA). The next three steps are localized to the endoplasmic reticulum membrane. The enzyme 1-acyl-sn-glycerol-3-phosphate acyltransferase converts LPA into phosphatidic acid (1,2-diacyl-sn-glycerol 3-phosphate) by esterifying an acyl-group to the sn-2 position of the glycerol backbone. Next, magnesium-dependent phosphatidate phosphatase catalyzes the conversion of phosphatidic acid into diacylglycerol. Last, the enzyme diacylglycerol O-acyltransferase synthesizes triacylglycerol from diacylglycerol and a fatty acyl-CoA.

Proteins
Glycerol-3-phosphate acyltransferase 1, mitochondrial (GPAM, Q9HCL2); Glycerol-3-phosphate dehydrogenase [NAD(+)], cytoplasmic (GPD1, P21695); 1-acyl-sn-glycerol-3-phosphate acyltransferase alpha (AGPAT1, Q99943); Diacylglycerol O-acyltransferase 1 (DGAT1, O75907); Phosphatidate phosphatase LPIN1 (LPIN1, Q14693)

Metabolites
Anteisopentacosanoyl-CoA; Coenzyme A; DG(a-25:0/i-15:0/0:0); Dihydroxyacetone phosphate; Glycerol 3-phosphate; Hydrogen Ion; Isopentadecanoyl-CoA; Isotetracosanoyl-CoA; LPA(a-25:0/0:0); NAD; NADH; PA(a-25:0/i-15:0); Phosphate; TG(a-25:0/i-15:0/i-24:0); Water

Reactions
1. NADH + Dihydroxyacetone phosphate + Hydrogen Ion => NAD + Glycerol 3-phosphate; catalysed by Glycerol-3-phosphate dehydrogenase [NAD(+)], cytoplasmic (GPD1)
2. Anteisopentacosanoyl-CoA + Glycerol 3-phosphate => Coenzyme A + LPA(a-25:0/0:0); catalysed by Glycerol-3-phosphate acyltransferase 1, mitochondrial (GPAM)
3. LPA(a-25:0/0:0) + Isopentadecanoyl-CoA => Coenzyme A + PA(a-25:0/i-15:0); catalysed by 1-acyl-sn-glycerol-3-phosphate acyltransferase alpha (AGPAT1)
4. Water + PA(a-25:0/i-15:0) => DG(a-25:0/i-15:0/0:0) + Phosphate; catalysed by Phosphatidate phosphatase LPIN1 (LPIN1)
5. Isotetracosanoyl-CoA + DG(a-25:0/i-15:0/0:0) => Coenzyme A + TG(a-25:0/i-15:0/i-24:0); catalysed by Diacylglycerol O-acyltransferase 1 (DGAT1)

Linked pathways
Glycolysis via Dihydroxyacetone phosphate

References
PMID 18238778, PMID 21873652, PMID 16214399, PMID 8944226, PMID 24549054, PMID 7772607, PMID 14702039, PMID 17974005